Pathway: Metabolic pathways - Cytobacillus solani (part 4 of 7)
KEGG pathway csoa01100
Organism: Cytobacillus solani (Prokaryotes > Bacteria > Bacilli > Cytobacillus)
Derived from the reference map by orthology, which does not show that the pathway is active here.
Only part of this genome's gene assignments is listed here.

Pimeloyl-ACP biosynthesis, BioC-BioH pathway, malonyl-ACP => pimeloyl-ACP (module M00572, partly present):
Step 7: 3-Ketopimeloyl-[acp] methyl ester <=> 3-Hydroxypimeloyl-[acp] methyl ester. 3-Ketopimeloyl-[acp] methyl ester + NADPH + H+ <=> 3-Hydroxypimeloyl-[acp] methyl ester + NADP+ (R10120, EC 1.1.1.100). Catalysed by 3-oxoacyl-[acyl-carrier protein] reductase: fabG, LIS82_11590, LIS82_14895, LIS82_15605, LIS82_17240.
Step 8: 3-Hydroxypimeloyl-[acp] methyl ester <=> Enoylpimeloyl-[acp] methyl ester. 3-Hydroxypimeloyl-[acp] methyl ester <=> Enoylpimeloyl-[acp] methyl ester + H2O (R10121, EC 4.2.1.59). Catalysed by 3-hydroxyacyl-[acyl-carrier-protein] dehydratase: fabZ.
Step 9: Enoylpimeloyl-[acp] methyl ester <=> Pimeloyl-[acyl-carrier protein] methyl ester. Enoylpimeloyl-[acp] methyl ester + NADPH + H+ <=> Pimeloyl-[acyl-carrier protein] methyl ester + NADP+ (R10122, EC 1.3.1.10). Catalysed by enoyl-[acyl-carrier protein] reductase I: fabI.
Step 10: Pimeloyl-[acyl-carrier protein] methyl ester <=> Pimeloyl-[acyl-carrier protein]. Reaction R09725.

Methionine salvage pathway (module M00034, partly present):
Step 1: L-Methionine <=> S-Adenosyl-L-methionine. Reaction R00177 (metK), as in step 1 of module M00609.
Step 2: S-Adenosyl-L-methionine <=> S-Adenosylmethioninamine. Reaction R00178 (speD), as in step 3 of module M00133.
Step 3: S-Adenosylmethioninamine <=> 5'-Methylthioadenosine. Reaction R01920 (speE), as in step 4 of module M00133.
Step 4: 5'-Methylthioadenosine <=> 5-Methylthio-D-ribose. 5'-Methylthioadenosine + H2O <=> Adenine + 5-Methylthio-D-ribose (R01401, EC 3.2.2.9). Catalysed by adenosylhomocysteine nucleosidase: mtnN.
Step 5: 5-Methylthio-D-ribose <=> S-Methyl-5-thio-D-ribose 1-phosphate. ATP + 5-Methylthio-D-ribose <=> ADP + S-Methyl-5-thio-D-ribose 1-phosphate (R04143, EC 2.7.1.100). Catalysed by 5-methylthioribose kinase: mtnK (LIS82_15940).
- Alternative to steps 4-5: 5'-Methylthioadenosine <=> S-Methyl-5-thio-D-ribose 1-phosphate. 5'-Methylthioadenosine + Orthophosphate <=> Adenine + S-Methyl-5-thio-D-ribose 1-phosphate (R01402, EC 2.4.2.28). Catalysed by purine-nucleoside/S-methyl-5'-thioadenosine phosphorylase / adenosine deaminase: pgeF (LIS82_10850).
Step 6: S-Methyl-5-thio-D-ribose 1-phosphate <=> S-Methyl-5-thio-D-ribulose 1-phosphate (R04420, EC 5.3.1.23). Catalysed by methylthioribose-1-phosphate isomerase: mtnA (LIS82_15935).
Step 7: S-Methyl-5-thio-D-ribulose 1-phosphate <=> 2,3-Diketo-5-methylthiopentyl-1-phosphate. Reaction R07392.
Step 8: 2,3-Diketo-5-methylthiopentyl-1-phosphate <=> 2-Hydroxy-3-keto-5-methylthiopentenyl-1-phosphate. Reaction R07393.
Step 9: 2-Hydroxy-3-keto-5-methylthiopentenyl-1-phosphate <=> 1,2-Dihydroxy-5-(methylthio)pent-1-en-3-one. Reaction R07394.
Step 10: 1,2-Dihydroxy-5-(methylthio)pent-1-en-3-one <=> 4-Methylthio-2-oxobutanoic acid. Reaction R07364.
Step 11: 4-Methylthio-2-oxobutanoic acid => L-Methionine. Reaction R07396 or R12507.

Methylcitrate cycle (module M00982, partly present):
Step 1: Oxaloacetate + Propanoyl-CoA <=> 2-Methylcitrate. 2-Methylcitrate + CoA <=> Propanoyl-CoA + Oxaloacetate + H2O (R00931, EC 2.3.3.5). Catalysed by 2-methylcitrate synthase: citZ.
Step 2: 2-Methylcitrate <=> 2-Methyl-trans-aconitate. Reaction R11263.
Step 3: 2-Methyl-trans-aconitate <=> (Z)-But-2-ene-1,2,3-tricarboxylate. Reaction R11264.
Step 4: (Z)-But-2-ene-1,2,3-tricarboxylate <=> (2S,3R)-3-Hydroxybutane-1,2,3-tricarboxylate. (2S,3R)-3-Hydroxybutane-1,2,3-tricarboxylate <=> (Z)-But-2-ene-1,2,3-tricarboxylate + H2O (R04425, EC 4.2.1.99). Catalysed by aconitate hydratase A / 2-methylisocitrate dehydratase: acnA.
Step 5: (2S,3R)-3-Hydroxybutane-1,2,3-tricarboxylate <=> Succinate. (2S,3R)-3-Hydroxybutane-1,2,3-tricarboxylate <=> Pyruvate + Succinate (R00409, EC 4.1.3.30). Catalysed by isocitrate/methylisocitrate lyase: aceA.
Step 6: Succinate <=> Fumarate. Reaction R02164 (sdhA, LIS82_12995, sdhB, LIS82_13000), as in step 8 of module M00009.
Step 7: Fumarate <=> (S)-Malate. Reaction R01082 (LIS82_04740, fumC), as in step 9 of module M00009.
Step 8: (S)-Malate <=> Oxaloacetate. Reaction R00342 (mdh), as in step 10 of module M00009. Alternatively: Reaction R00361 (LIS82_26230), as in step 10 of module M00009.

De novo pyrimidine biosynthesis, glutamine (+ PRPP) => UMP (module M00051, partly present):
Step 1: L-Glutamine <=> Carbamoyl phosphate. 2 ATP + L-Glutamine + HCO3- + H2O <=> 2 ADP + Orthophosphate + L-Glutamate + Carbamoyl phosphate (R00575, EC 6.3.5.5). Catalysed by carbamoyl-phosphate synthase large subunit: LIS82_09270, carB (LIS82_10925); carbamoyl-phosphate synthase small subunit: LIS82_09265, LIS82_10920.
Step 2: Carbamoyl phosphate <=> N-Carbamoyl-L-aspartate. Carbamoyl phosphate + L-Aspartate <=> Orthophosphate + N-Carbamoyl-L-aspartate (R01397, EC 2.1.3.2). Catalysed by aspartate carbamoyltransferase catalytic subunit: LIS82_10910.
Step 3: N-Carbamoyl-L-aspartate <=> (S)-Dihydroorotate. (S)-Dihydroorotate + H2O <=> N-Carbamoyl-L-aspartate (R01993, EC 3.5.2.3). Catalysed by dihydroorotase: LIS82_10915.
Step 4: (S)-Dihydroorotate <=> Orotate. (S)-Dihydroorotate + NAD+ <=> Orotate + H+ + NADH (R01869, EC 1.3.1.14). Catalysed by dihydroorotate dehydrogenase (NAD+) catalytic subunit: LIS82_10935.
Step 5: Orotate + 5-Phospho-alpha-D-ribose 1-diphosphate <=> Orotidine 5'-phosphate. Orotidine 5'-phosphate + Diphosphate <=> Orotate + 5-Phospho-alpha-D-ribose 1-diphosphate (R01870, EC 2.4.2.10). Catalysed by orotate phosphoribosyltransferase: pyrE (LIS82_10945).
Step 6: Orotidine 5'-phosphate <=> UMP. Orotidine 5'-phosphate <=> UMP + CO2 (R00965, EC 4.1.1.23). Catalysed by orotidine-5'-phosphate decarboxylase: pyrF (LIS82_10940).

Leucine degradation, leucine => acetoacetate + acetyl-CoA (module M00036, partly present):
Step 1: L-Leucine <=> 4-Methyl-2-oxopentanoate. L-Leucine + 2-Oxoglutarate <=> 4-Methyl-2-oxopentanoate + L-Glutamate (R01090, EC 2.6.1.42). Catalysed by branched-chain amino acid aminotransferase: LIS82_14055.
Step 2: 4-Methyl-2-oxopentanoate + Enzyme N6-(lipoyl)lysine => [Dihydrolipoyllysine-residue (2-methylpropanoyl)transferase] S-(3-methylbutanoyl)dihydrolipoyllysine. 4-Methyl-2-oxopentanoate + Thiamin diphosphate <=> 3-Methyl-1-hydroxybutyl-ThPP + CO2 (R07601, EC 1.2.4.4). Catalysed by 2-oxoisovalerate dehydrogenase E1 component subunit alpha: pdhA (LIS82_12730), LIS82_18920; 2-oxoisovalerate dehydrogenase E1 component subunit beta: LIS82_12735, LIS82_18915. Then: 3-Methyl-1-hydroxybutyl-ThPP + Enzyme N6-(lipoyl)lysine <=> [Dihydrolipoyllysine-residue (2-methylpropanoyl)transferase] S-(3-methylbutanoyl)dihydrolipoyllysine + Thiamin diphosphate (R07602, EC 1.2.4.4). Catalysed by 2-oxoisovalerate dehydrogenase E1 component subunit alpha: pdhA, LIS82_18920; 2-oxoisovalerate dehydrogenase E1 component subunit beta: LIS82_12735, LIS82_18915.
Step 3: [Dihydrolipoyllysine-residue (2-methylpropanoyl)transferase] S-(3-methylbutanoyl)dihydrolipoyllysine <=> 3-Methylbutanoyl-CoA + Enzyme N6-(dihydrolipoyl)lysine. 3-Methylbutanoyl-CoA + Enzyme N6-(dihydrolipoyl)lysine <=> CoA + [Dihydrolipoyllysine-residue (2-methylpropanoyl)transferase] S-(3-methylbutanoyl)dihydrolipoyllysine (R04097, EC 2.3.1.168). Catalysed by 2-oxoisovalerate dehydrogenase E2 component (dihydrolipoyl transacylase): LIS82_18910.
Step 4: Enzyme N6-(dihydrolipoyl)lysine <=> Enzyme N6-(lipoyl)lysine. Reaction R07618 (lpdA), as in step 6 of module M00009.
Step 5: From the product of step 3: 3-Methylbutanoyl-CoA <=> 3-Methylcrotonyl-CoA. Reaction R04095.
Step 6: 3-Methylcrotonyl-CoA <=> 3-Methylglutaconyl-CoA. Reaction R04138.
Step 7: 3-Methylglutaconyl-CoA <=> (S)-3-Hydroxy-3-methylglutaryl-CoA. Reaction R02085.
Step 8: (S)-3-Hydroxy-3-methylglutaryl-CoA <=> Acetoacetate. (S)-3-Hydroxy-3-methylglutaryl-CoA <=> Acetyl-CoA + Acetoacetate (R01360, EC 4.1.3.4). Catalysed by hydroxymethylglutaryl-CoA lyase: LIS82_18655.

Denitrification, nitrate => nitrogen (module M00529, partly present):
Step 1: Nitrate <=> Nitrite. Reaction R00798 (LIS82_15425, narH, narI, napA), as in step 1 of module M00530.
- Alternative to step 1: Nitrate <=> Nitrite. Reaction R03071 (napA), as in step 1 of module M00530.
Step 2: Nitrite <=> Nitric oxide. Nitric oxide + H2O + Ferricytochrome c <=> Nitrite + Ferrocytochrome c + H+ (R00783, EC 1.7.2.1). Catalysed by nitrite reductase (NO-forming): LIS82_15515. Alternatively: Nitric oxide + H2O + Oxidized azurin <=> Nitrite + Reduced azurin + H+ (R00785, EC 1.7.2.1). Catalysed by nitrite reductase (NO-forming): LIS82_15515.
Step 3: Nitric oxide <=> Nitrous oxide. 2 Nitric oxide + 2 Ferrocytochrome c + 2 H+ <=> Nitrous oxide + 2 Ferricytochrome c + H2O (R00294, EC 1.7.2.5). Catalysed by nitric oxide reductase subunit B: LIS82_06980.
Step 4: Nitrous oxide <=> Nitrogen. Nitrogen + 2 Ferricytochrome c + H2O <=> Nitrous oxide + 2 Ferrocytochrome c + 2 H+ (R02804, EC 1.7.2.4). Catalysed by nitrous-oxide reductase: nosZ (LIS82_25680).

Pyrimidine deoxyribonucleotide biosynthesis, UDP => dTTP (module M00938, partly present):
Step 1: UDP <=> dUDP. Reaction R02018 (LIS82_16855, LIS82_19125, LIS82_16860), as in step 7 of module M00053.
Step 2: dUDP <=> dUTP. Reaction R02331 (ndk), as in step 8 of module M00053.
Step 3: dUTP <=> dUMP. Reaction R02100.
Step 4: dUMP <=> dTMP. dUMP + 5,10-Methylenetetrahydrofolate <=> Dihydrofolate + dTMP (R02101, EC 2.1.1.45). Catalysed by thymidylate synthase: LIS82_17570. Alternatively: 5,10-Methylenetetrahydrofolate + dUMP + NADPH + H+ <=> Tetrahydrofolate + dTMP + NADP+ (R06613, EC 2.1.1.148). Catalysed by thymidylate synthase (FAD): thyX (LIS82_26705).
Step 5: dTMP <=> dTDP. ATP + dTMP <=> ADP + dTDP (R02094, EC 2.7.4.9). Catalysed by dTMP kinase: tmk (LIS82_00190).
Step 6: dTDP <=> dTTP. ATP + dTDP <=> ADP + dTTP (R02093, EC 2.7.4.6). Catalysed by nucleoside-diphosphate kinase: ndk.

Adenine ribonucleotide degradation, AMP => Urate (module M00958, partly present):
Step 1: AMP <=> IMP. Reaction R00181.
Step 2: IMP <=> Inosine. IMP + H2O <=> Inosine + Orthophosphate (R01126, EC 3.1.3.5). Catalysed by 5'-nucleotidase / UDP-sugar diphosphatase: LIS82_24485.
Step 3: From the substrate of step 1: AMP <=> Adenosine. AMP + H2O <=> Adenosine + Orthophosphate (R00183, EC 3.1.3.5). Catalysed by 5'-nucleotidase / UDP-sugar diphosphatase: LIS82_24485.
Step 4: Adenosine <=> Inosine. Adenosine + H2O <=> Inosine + Ammonia (R01560, EC 3.5.4.4). Catalysed by purine-nucleoside/S-methyl-5'-thioadenosine phosphorylase / adenosine deaminase: pgeF.
Step 5: Inosine <=> Hypoxanthine. Inosine + Orthophosphate <=> Hypoxanthine + alpha-D-Ribose 1-phosphate (R01863, EC 2.4.2.1). Catalysed by purine-nucleoside phosphorylase: LIS82_18575; purine-nucleoside phosphorylase: deoD (LIS82_17310); purine-nucleoside/S-methyl-5'-thioadenosine phosphorylase / adenosine deaminase: pgeF.
Step 6: Hypoxanthine <=> Xanthine. Hypoxanthine + NAD+ + H2O <=> Xanthine + NADH + H+ (R01768, EC 1.17.1.4). Catalysed by xanthine dehydrogenase molybdenum-binding subunit: LIS82_13065.
Step 7: Xanthine <=> Urate. Xanthine + NAD+ + H2O <=> Urate + NADH + H+ (R02103, EC 1.17.1.4). Catalysed by xanthine dehydrogenase molybdenum-binding subunit: LIS82_13065.

NAD biosynthesis, tryptophan => quinolinate => NAD (module M00912, partly present):
Step 1: L-Tryptophan <=> L-Formylkynurenine. L-Tryptophan + Oxygen <=> L-Formylkynurenine (R00678, EC 1.13.11.11). Catalysed by tryptophan 2,3-dioxygenase: kynA (LIS82_26165).
Step 2: L-Formylkynurenine <=> L-Kynurenine. L-Formylkynurenine + H2O <=> Formate + L-Kynurenine (R01959, EC 3.5.1.9). Catalysed by arylformamidase: kynB (LIS82_26175).
Step 3: L-Kynurenine <=> 3-Hydroxy-L-kynurenine. Reaction R01960.
Step 4: 3-Hydroxy-L-kynurenine <=> 3-Hydroxyanthranilate. 3-Hydroxy-L-kynurenine + H2O <=> 3-Hydroxyanthranilate + L-Alanine (R02668, EC 3.7.1.3). Catalysed by kynureninase: kynU (LIS82_26160).
Step 5: 3-Hydroxyanthranilate <=> 2-Amino-3-carboxymuconate semialdehyde. Reaction R02665.
Step 6: 2-Amino-3-carboxymuconate semialdehyde <=> Quinolinate. Quinolinate + H2O <=> 2-Amino-3-carboxymuconate semialdehyde (R04293). Non-enzymatic.
Step 7: Quinolinate <=> Nicotinate D-ribonucleotide. Reaction R03348.
Step 8: Nicotinate D-ribonucleotide <=> Deamino-NAD+. ATP + Nicotinate D-ribonucleotide <=> Diphosphate + Deamino-NAD+ (R03005, EC 2.7.7.18). Catalysed by nicotinate-nucleotide adenylyltransferase: LIS82_19775.
Step 9: Deamino-NAD+ <=> NAD+. ATP + Deamino-NAD+ + Ammonia <=> AMP + Diphosphate + NAD+ (R00189, EC 6.3.1.5). Catalysed by NAD+ synthase: nadE (LIS82_14325).

Guanine ribonucleotide degradation, GMP => Urate (module M00959, partly present):
Step 1: GMP <=> Guanosine. GMP + H2O <=> Guanosine + Orthophosphate (R01227, EC 3.1.3.5). Catalysed by 5'-nucleotidase / UDP-sugar diphosphatase: LIS82_24485.
Step 2: Guanosine <=> Guanine. Guanosine + Orthophosphate <=> Guanine + alpha-D-Ribose 1-phosphate (R02147, EC 2.4.2.1). Catalysed by purine-nucleoside phosphorylase: LIS82_18575; purine-nucleoside phosphorylase: deoD; purine-nucleoside/S-methyl-5'-thioadenosine phosphorylase / adenosine deaminase: pgeF.
Step 3: Guanine <=> Xanthine. Guanine + H2O <=> Xanthine + Ammonia (R01676, EC 3.5.4.3). Catalysed by guanine deaminase: guaD (LIS82_23390).
Step 4: Xanthine <=> Urate. Reaction R02103 (LIS82_13065), as in step 7 of module M00958.

Phenylalanine biosynthesis, chorismate => phenylpyruvate => phenylalanine (module M00024, partly present):
Step 1: Chorismate <=> Prephenate (R01715, EC 5.4.99.5). Catalysed by chorismate mutase: aroH (LIS82_18170); chorismate mutase: LIS82_20170; 3-deoxy-7-phosphoheptulonate synthase / chorismate mutase: LIS82_21145.
Step 2: Prephenate <=> Phenylpyruvate. Prephenate <=> Phenylpyruvate + H2O + CO2 (R01373, EC 4.2.1.51). Catalysed by prephenate dehydratase: pheA (LIS82_20165).
Step 3: Phenylpyruvate <=> L-Phenylalanine. L-Phenylalanine + 2-Oxoglutarate <=> Phenylpyruvate + L-Glutamate (R00694, EC 2.6.1.1, 2.6.1.9). Catalysed by aspartate aminotransferase: LIS82_18030; histidinol-phosphate aminotransferase: hisC.

Tyrosine biosynthesis, chorismate => HPP => tyrosine (module M00025, partly present):
Step 1: Chorismate <=> Prephenate. Reaction R01715 (aroH, LIS82_20170, LIS82_21145), as in step 1 of module M00024.
Step 2: Prephenate <=> 3-(4-Hydroxyphenyl)pyruvate. Prephenate + NAD+ <=> 3-(4-Hydroxyphenyl)pyruvate + CO2 + NADH + H+ (R01728, EC 1.3.1.12). Catalysed by prephenate dehydrogenase: LIS82_18160.
Step 3: 3-(4-Hydroxyphenyl)pyruvate <=> L-Tyrosine. L-Tyrosine + 2-Oxoglutarate <=> 3-(4-Hydroxyphenyl)pyruvate + L-Glutamate (R00734, EC 2.6.1.1, 2.6.1.9). Catalysed by aspartate aminotransferase: LIS82_18030; histidinol-phosphate aminotransferase: hisC.

Propanoyl-CoA metabolism, propanoyl-CoA => succinyl-CoA (module M00741, partly present):
Step 1: Propanoyl-CoA <=> (S)-Methylmalonyl-CoA. ATP + Propanoyl-CoA + HCO3- <=> ADP + Orthophosphate + (S)-Methylmalonyl-CoA (R01859, EC 6.4.1.3). Catalysed by propionyl-CoA carboxylase beta subunit: LIS82_18850.
Step 2: (S)-Methylmalonyl-CoA <=> (R)-Methylmalonyl-CoA. (R)-Methylmalonyl-CoA <=> (S)-Methylmalonyl-CoA (R02765, EC 5.1.99.1). Catalysed by methylmalonyl-CoA/ethylmalonyl-CoA epimerase: mce (LIS82_18855).
Step 3: (R)-Methylmalonyl-CoA <=> Succinyl-CoA (R00833, EC 5.4.99.2). Catalysed by methylmalonyl-CoA mutase: scpA (LIS82_18900).

Isoleucine biosynthesis, pyruvate => 2-oxobutanoate (module M00535, partly present):
Step 1: Pyruvate <=> (R)-2-Methylmalate. Reaction R07399.
Step 2: (R)-2-Methylmalate <=> 2-Methylmaleate. (R)-2-Methylmalate <=> 2-Methylmaleate + H2O (R03896, EC 4.2.1.35). Catalysed by 3-isopropylmalate/(R)-2-methylmalate dehydratase large subunit: leuC; 3-isopropylmalate/(R)-2-methylmalate dehydratase small subunit: leuD.
Step 3: 2-Methylmaleate <=> D-erythro-3-Methylmalate. 2-Methylmaleate + H2O <=> D-erythro-3-Methylmalate (R03898, EC 4.2.1.35). Catalysed by 3-isopropylmalate/(R)-2-methylmalate dehydratase large subunit: leuC; 3-isopropylmalate/(R)-2-methylmalate dehydratase small subunit: leuD.
Step 4: D-erythro-3-Methylmalate <=> 2-Oxobutanoate. 2-Oxobutanoate + CO2 + NADH + H+ <=> D-erythro-3-Methylmalate + NAD+ (R00994, EC 1.1.1.85). Catalysed by 3-isopropylmalate dehydrogenase: leuB.

UDP-ManNAc3NAcA biosynthesis, UDP-GlcNAc => UDP-ManNAc3NAcA (module M01035, partly present):
Step 1: UDP-N-acetyl-alpha-D-glucosamine <=> UDP-N-acetyl-2-amino-2-deoxy-D-glucuronate. UDP-N-acetyl-alpha-D-glucosamine + 2 NAD+ + H2O <=> UDP-N-acetyl-2-amino-2-deoxy-D-glucuronate + 2 NADH + 2 H+ (R00421, EC 1.1.1.136). Catalysed by UDP-N-acetyl-D-glucosamine dehydrogenase: LIS82_24410.
Step 2: UDP-N-acetyl-2-amino-2-deoxy-D-glucuronate <=> UDP-2-acetamido-2-deoxy-alpha-D-ribo-hex-3-uluronate. UDP-N-acetyl-2-amino-2-deoxy-D-glucuronate + NAD+ <=> UDP-2-acetamido-2-deoxy-alpha-D-ribo-hex-3-uluronate + NADH + H+ (R10140, EC 1.1.1.335). Catalysed by UDP-N-acetyl-2-amino-2-deoxyglucuronate dehydrogenase: LIS82_06475, LIS82_24415.
Step 3: UDP-2-acetamido-2-deoxy-alpha-D-ribo-hex-3-uluronate <=> UDP-2-acetamido-3-amino-2,3-dideoxy-alpha-D-glucuronate. Reaction R10141.
Step 4: UDP-2-acetamido-3-amino-2,3-dideoxy-alpha-D-glucuronate <=> UDP-2,3-diacetamido-2,3-dideoxy-alpha-D-glucuronate. Reaction R10100.
Step 5: UDP-2,3-diacetamido-2,3-dideoxy-alpha-D-glucuronate <=> UDP-2,3-diacetamido-2,3-dideoxy-alpha-D-mannuronate (R09600, EC 5.1.3.23). Catalysed by UDP-GlcNAc3NAcA epimerase: wecB (LIS82_24390).

GDP-D-Rha4N biosynthesis, Fru-6P => GDP-D-Rha4N (module M01006, partly present):
Step 1: D-Fructose 6-phosphate <=> D-Mannose 6-phosphate. D-Mannose 6-phosphate <=> D-Fructose 6-phosphate (R00772, EC 5.3.1.8). Catalysed by mannose-6-phosphate isomerase: manA (LIS82_12420).
Step 2: D-Mannose 6-phosphate <=> D-Mannose 1-phosphate. Reaction R01818.
Step 3: D-Mannose 1-phosphate <=> GDP-mannose. GTP + D-Mannose 1-phosphate <=> Diphosphate + GDP-mannose (R00885, EC 2.7.7.13). Catalysed by mannose-1-phosphate guanylyltransferase: LIS82_12485.
Step 4: GDP-mannose <=> GDP-4-dehydro-6-deoxy-D-mannose. GDP-mannose <=> GDP-4-dehydro-6-deoxy-D-mannose + H2O (R00888, EC 4.2.1.47). Catalysed by GDPmannose 4,6-dehydratase: gmd (LIS82_12490).
Step 5: GDP-4-dehydro-6-deoxy-D-mannose <=> GDP-4-amino-4,6-dideoxy-alpha-D-mannose. Reaction R10460.

Serine biosynthesis, glycerate-3P => serine (module M00020, partly present):
Step 1: 3-Phospho-D-glycerate <=> 3-Phosphonooxypyruvate. 3-Phospho-D-glycerate + NAD+ <=> 3-Phosphonooxypyruvate + NADH + H+ (R01513, EC 1.1.1.95). Catalysed by D-3-phosphoglycerate dehydrogenase / 2-oxoglutarate reductase: serA (LIS82_18420).
Step 2: 3-Phosphonooxypyruvate <=> O-Phospho-L-serine. O-Phospho-L-serine + 2-Oxoglutarate <=> 3-Phosphonooxypyruvate + L-Glutamate (R04173, EC 2.6.1.52). Catalysed by phosphoserine aminotransferase: serC (LIS82_08515).
Step 3: O-Phospho-L-serine <=> L-Serine. Reaction R00582.

Glycogen degradation, glycogen => glucose-6P (module M00855, partly present):
Step 1: Starch <=> D-Glucose 1-phosphate. Starch + Orthophosphate <=> Amylose + D-Glucose 1-phosphate (R02111, EC 2.4.1.1). Catalysed by glycogen phosphorylase: LIS82_21690; pullulanase: pulA (LIS82_21290).
Step 2: D-Glucose 1-phosphate <=> D-Glucose 6-phosphate (R08639, EC 5.4.2.2). Catalysed by phosphoglucomutase: LIS82_08040.

CDP-Abe biosynthesis, Glc-1P => CDP-Abe (module M01030, partly present):
Step 1: D-Glucose 1-phosphate <=> CDP-glucose. CTP + D-Glucose 1-phosphate <=> Diphosphate + CDP-glucose (R00956, EC 2.7.7.33). Catalysed by glucose-1-phosphate cytidylyltransferase: rfbF (LIS82_12470).
Step 2: CDP-glucose <=> CDP-4-dehydro-6-deoxy-D-glucose. CDP-glucose <=> CDP-4-dehydro-6-deoxy-D-glucose + H2O (R02426, EC 4.2.1.45). Catalysed by CDP-glucose 4,6-dehydratase: rfbG (LIS82_12465).
Step 3: CDP-4-dehydro-6-deoxy-D-glucose <=> CDP-4-dehydro-3,6-dideoxy-D-glucose. Reaction R03391 or R03392.
Step 4: CDP-4-dehydro-3,6-dideoxy-D-glucose <=> CDP-abequose. Reaction R08711.

Further reactions:
- 3-Hydroxypropionyl-CoA <=> Propenoyl-CoA. 3-Hydroxypropionyl-CoA <=> Propenoyl-CoA + H2O (R03045, EC 4.2.1.17). Catalysed by enoyl-CoA hydratase: LIS82_12675.
- trans,trans-Farnesyl diphosphate <=> Presqualene diphosphate. 2 trans,trans-Farnesyl diphosphate <=> Diphosphate + Presqualene diphosphate (R00702, EC 2.5.1.21). Catalysed by farnesyl-diphosphate farnesyltransferase: LIS82_16115.
- Presqualene diphosphate <=> Squalene. Presqualene diphosphate + NADPH + H+ <=> Diphosphate + Squalene + NADP+ (R02872, EC 2.5.1.21). Catalysed by farnesyl-diphosphate farnesyltransferase: LIS82_16115.
- Catechol <=> 2-Hydroxymuconate semialdehyde. Catechol + Oxygen <=> 2-Hydroxymuconate semialdehyde (R00816, EC 1.13.11.2). Catalysed by catechol 2,3-dioxygenase: LIS82_08205.
- 2-Hydroxymuconate <=> gamma-Oxalocrotonate (R03966, EC 5.3.2.6). Catalysed by 4-oxalocrotonate tautomerase: LIS82_25485.
- 4-Methylcatechol <=> 2-Hydroxy-5-methyl-cis,cis-muconic semialdehyde. 4-Methylcatechol + Oxygen <=> 2-Hydroxy-5-methyl-cis,cis-muconic semialdehyde (R05295, EC 1.13.11.2). Catalysed by catechol 2,3-dioxygenase: LIS82_08205.
- 2-Hydroxy-5-methyl-cis,cis-muconate <=> 2-Oxo-5-methyl-cis-muconate (R05389, EC 5.3.2.6). Catalysed by 4-oxalocrotonate tautomerase: LIS82_25485.
- 3-Oxo-OPC8-CoA <=> OPC6-CoA. OPC6-CoA + Acetyl-CoA <=> CoA + 3-Oxo-OPC8-CoA (R07891, EC 2.3.1.16). Catalysed by acetyl-CoA acyltransferase: LIS82_16210, LIS82_23145.
- 3-Oxo-OPC6-CoA <=> OPC4-CoA. OPC4-CoA + Acetyl-CoA <=> CoA + 3-Oxo-OPC6-CoA (R07895, EC 2.3.1.16). Catalysed by acetyl-CoA acyltransferase: LIS82_16210, LIS82_23145.
- 3-Oxo-OPC4-CoA <=> (+)-7-Isojasmonic acid CoA. (+)-7-Isojasmonic acid CoA + Acetyl-CoA <=> CoA + 3-Oxo-OPC4-CoA (R07899, EC 2.3.1.16). Catalysed by acetyl-CoA acyltransferase: LIS82_16210, LIS82_23145.
- Pyruvate <=> Oxaloacetate. ATP + Pyruvate + HCO3- <=> ADP + Orthophosphate + Oxaloacetate (R00344, EC 6.4.1.1). Catalysed by pyruvate carboxylase: pyc (LIS82_10545).
- (R)-3-Hydroxybutanoyl-CoA <=> Crotonoyl-CoA. (R)-3-Hydroxybutanoyl-CoA <=> Crotonoyl-CoA + H2O (R03027, EC 4.2.1.55). Catalysed by 3-hydroxybutyryl-CoA dehydratase: LIS82_06380.
- (2S)-Ethylmalonyl-CoA <=> (2R)-Ethylmalonyl-CoA (R09979, EC 5.1.99.1). Catalysed by methylmalonyl-CoA/ethylmalonyl-CoA epimerase: mce.
- 2-Oxoglutarate <=> L-Glutamate. L-Glutamate + NADP+ + H2O <=> 2-Oxoglutarate + Ammonia + NADPH + H+ (R00248, EC 1.4.1.13, 1.4.1.4). Catalysed by glutamate dehydrogenase (NADP+): gdhA (LIS82_04075); glutamate synthase (NADPH) large chain: gltB (LIS82_16985); glutamate synthase (NADPH) small chain: LIS82_16980.
- D-Erythrose 4-phosphate + Glycerone phosphate <=> Sedoheptulose 1,7-bisphosphate. Sedoheptulose 1,7-bisphosphate <=> Glycerone phosphate + D-Erythrose 4-phosphate (R01829, EC 4.1.2.13). Catalysed by fructose-bisphosphate aldolase, class II: LIS82_25380, fba.
- Cobyrinate <=> Cob(II)yrinate a,c diamide. Cobyrinate + 2 L-Glutamine + 2 ATP + 2 H2O <=> Cob(II)yrinate a,c diamide + 2 L-Glutamate + 2 ADP + 2 Orthophosphate (R05815, EC 6.3.5.11). Catalysed by cobyrinic acid a,c-diamide synthase: LIS82_03470.
- trans-Anhydromevalonate 5-phosphate <=> Isopentenyl phosphate. trans-Anhydromevalonate 5-phosphate <=> Isopentenyl phosphate + CO2 (R12895, EC 4.1.1.126). Catalysed by flavin prenyltransferase: LIS82_13105.
- 5-Oxopentanoate <=> Glutarate. 5-Oxopentanoate + NAD+ + H2O <=> Glutarate + NADH + H+ (R02401, EC 1.2.1.20). Catalysed by succinate-semialdehyde dehydrogenase / glutarate-semialdehyde dehydrogenase: LIS82_21220.
- L-Lysine <=> D-Lysine (R00460, EC 5.1.1.10). Catalysed by amino-acid racemase: LIS82_07005, LIS82_15065.
- Hydrogenobyrinate <=> Hydrogenobyrinate a,c diamide. Hydrogenobyrinate + 2 L-Glutamine + 2 ATP + 2 H2O <=> Hydrogenobyrinate a,c diamide + 2 Orthophosphate + 2 L-Glutamate + 2 ADP (R05224, EC 6.3.5.9). Catalysed by cobyrinic acid a,c-diamide synthase: LIS82_03470.
- Hydroxypyruvate <=> D-Glycerate. D-Glycerate + NAD+ <=> Hydroxypyruvate + NADH + H+ (R01388, EC 1.1.1.26). Catalysed by glyoxylate reductase: LIS82_13890.
- D-Glycerate <=> 2-Phospho-D-glycerate. D-Glycerate + ATP <=> 2-Phospho-D-glycerate + ADP (R08572, EC 2.7.1.165). Catalysed by glycerate 2-kinase: LIS82_13895.
- 2-Phosphoglycolate <=> Glycolate. 2-Phosphoglycolate + H2O <=> Glycolate + Orthophosphate (R01334, EC 3.1.3.18). Catalysed by phosphoglycolate phosphatase: LIS82_16240.
- Uridine <=> alpha-D-Ribose 1-phosphate. Uridine + Orthophosphate <=> Uracil + alpha-D-Ribose 1-phosphate (R01876, EC 2.4.2.2). Catalysed by pyrimidine-nucleoside phosphorylase: LIS82_18570.
- D-Ribulose 1-phosphate <=> Glycerone phosphate. D-Ribulose 1-phosphate <=> Glycerone phosphate + Glycolaldehyde (R12696, EC 4.1.2.17). Catalysed by L-fuculose-phosphate aldolase: LIS82_15925.
- Sulfur-carrier protein <=> Adenylyl-[sulfur-carrier protein]. Sulfur-carrier protein + ATP <=> Adenylyl-[sulfur-carrier protein] + Diphosphate (R07459, EC 2.7.7.73). Catalysed by sulfur carrier protein ThiS adenylyltransferase: LIS82_25540.
- Adenylyl-[sulfur-carrier protein] <=> Thiocarboxy-[sulfur-carrier protein]. [Enzyme]-S-sulfanylcysteine + Adenylyl-[sulfur-carrier protein] + Reduced acceptor <=> AMP + Thiocarboxy-[sulfur-carrier protein] + [Enzyme]-cysteine + Acceptor (R07461, EC 2.8.1.4). Catalysed by tRNA uracil 4-sulfurtransferase: thiI (LIS82_21040).
- 4-Amino-5-hydroxymethyl-2-methylpyrimidine diphosphate + 2-(2-Carboxy-4-methylthiazol-5-yl)ethyl phosphate <=> Thiamin monophosphate. 4-Amino-5-hydroxymethyl-2-methylpyrimidine diphosphate + 2-(2-Carboxy-4-methylthiazol-5-yl)ethyl phosphate <=> Thiamin monophosphate + Diphosphate + CO2 (R10712, EC 2.5.1.3). Catalysed by thiamine-phosphate pyrophosphorylase: thiE.
- 4-Hydroxy-3-polyprenylbenzoate <=> 2-Polyprenylphenol. 2-Polyprenylphenol + CO2 <=> 4-Hydroxy-3-polyprenylbenzoate (R04985, EC 4.1.1.98). Catalysed by flavin prenyltransferase: LIS82_13105.
- 2-Methoxy-6-all-trans-polyprenyl-1,4-benzoquinol <=> 5-Methoxy-2-methyl-3-(all-trans-polyprenyl)benzene-1,4-diol. S-Adenosyl-L-methionine + 2-Methoxy-6-all-trans-polyprenyl-1,4-benzoquinol <=> S-Adenosyl-L-homocysteine + 5-Methoxy-2-methyl-3-(all-trans-polyprenyl)benzene-1,4-diol (R09737, EC 2.1.1.201). Catalysed by demethylmenaquinone methyltransferase / 2-methoxy-6-polyprenyl-1,4-benzoquinol methylase: LIS82_18225.
- Cob(II)yrinate a,c diamide <=> Adenosyl cobyrinate a,c diamide. 2 ATP + 2 Cob(II)yrinate a,c diamide + [Reduced NADPH---hemoprotein reductase] <=> 2 Triphosphate + 2 Adenosyl cobyrinate a,c diamide + [Oxidized NADPH---hemoprotein reductase] (R12184, EC 2.5.1.17). Catalysed by cob(I)alamin adenosyltransferase: LIS82_02625; cob(I)alamin adenosyltransferase: LIS82_03460.
- Adenosyl cobyrinate a,c diamide <=> Adenosyl cobyrinate hexaamide. Adenosyl cobyrinate a,c diamide + 4 L-Glutamine + 4 ATP + 4 H2O <=> Adenosyl cobyrinate hexaamide + 4 L-Glutamate + 4 Orthophosphate + 4 ADP (R05225, EC 6.3.5.10). Catalysed by adenosylcobyric acid synthase: LIS82_02605.
- Adenosyl cobyrinate hexaamide <=> Adenosyl cobinamide. ATP + Adenosyl cobyrinate hexaamide + (R)-1-Aminopropan-2-ol <=> ADP + Orthophosphate + Adenosyl cobinamide (R07302, EC 6.3.1.10). Catalysed by adenosylcobinamide-phosphate synthase: cbiB (LIS82_02590).
- Adenosyl cobyrinate hexaamide <=> Adenosyl cobinamide phosphate. Adenosyl cobyrinate hexaamide + D-1-Aminopropan-2-ol O-phosphate + ATP <=> Adenosyl cobinamide phosphate + ADP + Orthophosphate (R06529, EC 6.3.1.10). Catalysed by adenosylcobinamide-phosphate synthase: cbiB.
- Phenylacetyl-CoA <=> 2-(1,2-Epoxy-1,2-dihydrophenyl)acetyl-CoA. Phenylacetyl-CoA + Oxygen + NADPH + H+ <=> 2-(1,2-Epoxy-1,2-dihydrophenyl)acetyl-CoA + H2O + NADP+ (R09838, EC 1.14.13.149). Catalysed by ring-1,2-phenylacetyl-CoA epoxidase subunit PaaA: paaG (LIS82_12650); ring-1,2-phenylacetyl-CoA epoxidase subunit PaaB: paaB (LIS82_12655); ring-1,2-phenylacetyl-CoA epoxidase subunit PaaD: paaJ (LIS82_12665).
- 2-(1,2-Epoxy-1,2-dihydrophenyl)acetyl-CoA <=> 2-Oxepin-2(3H)-ylideneacetyl-CoA (R09837, EC 5.3.3.18). Catalysed by 2-(1,2-epoxy-1,2-dihydrophenyl)acetyl-CoA isomerase: LIS82_12680.
- 3-Oxo-5,6-dehydrosuberyl-CoA <=> 5-Carboxy-2-pentenoyl-CoA. 3-Oxo-5,6-dehydrosuberyl-CoA + CoA <=> 5-Carboxy-2-pentenoyl-CoA + Acetyl-CoA (R09839, EC 2.3.1.223). Catalysed by 2-(1,2-epoxy-1,2-dihydrophenyl)acetyl-CoA isomerase: LIS82_12680.
- 5-Carboxy-2-pentenoyl-CoA <=> (3S)-3-Hydroxyadipyl-CoA. 5-Carboxy-2-pentenoyl-CoA + H2O <=> (3S)-3-Hydroxyadipyl-CoA (R06942, EC 4.2.1.17). Catalysed by enoyl-CoA hydratase: LIS82_12675.
- (3S)-3-Hydroxyadipyl-CoA <=> 3-Oxoadipyl-CoA. (3S)-3-Hydroxyadipyl-CoA + NAD+ <=> 3-Oxoadipyl-CoA + NADH + H+ (R06941, EC 1.1.1.157). Catalysed by 3-hydroxybutyryl-CoA dehydrogenase: LIS82_12685, LIS82_21245, LIS82_25430.
- 3-Oxoadipyl-CoA <=> Succinyl-CoA. Succinyl-CoA + Acetyl-CoA <=> CoA + 3-Oxoadipyl-CoA (R00829, EC 2.3.1.16). Catalysed by acetyl-CoA acyltransferase: LIS82_16210, LIS82_23145.
- Oxaloacetate <=> L-Aspartate. L-Aspartate + 2-Oxoglutarate <=> Oxaloacetate + L-Glutamate (R00355, EC 2.6.1.1). Catalysed by aspartate aminotransferase: LIS82_18030.
- N-Acetyl-L-citrulline <=> L-Citrulline. N-Acetyl-L-citrulline + H2O <=> Acetate + L-Citrulline (R09107, EC 3.5.1.16). Catalysed by acetylornithine deacetylase: LIS82_17470.
- Indoleglycerol phosphate <=> Indole. Indoleglycerol phosphate <=> Indole + D-Glyceraldehyde 3-phosphate (R02340, EC 4.2.1.20). Catalysed by tryptophan synthase alpha chain: trpA; tryptophan synthase beta chain: trpB.
- 7-Cyano-7-carbaguanine <=> 7-Aminomethyl-7-carbaguanine. 7-Aminomethyl-7-carbaguanine + 2 NADP+ <=> 7-Cyano-7-carbaguanine + 2 NADPH + 2 H+ (R07605, EC 1.7.1.13). Catalysed by 7-cyano-7-deazaguanine reductase: queF (LIS82_26095).
- L-2-Amino-6-oxoheptanedioate <=> meso-2,6-Diaminoheptanedioate. meso-2,6-Diaminoheptanedioate + NADP+ + H2O <=> L-2-Amino-6-oxoheptanedioate + Ammonia + NADPH + H+ (R02755, EC 1.4.1.16). Catalysed by diaminopimelate dehydrogenase: LIS82_05355.
- Acetate <=> Acetyl-CoA. ATP + Acetate + CoA <=> AMP + Diphosphate + Acetyl-CoA (R00235, EC 6.2.1.1). Catalysed by acetyl-CoA synthetase: LIS82_21030, acsA (LIS82_21110).
- 5,10-Methylenetetrahydrofolate <=> 5-Methyltetrahydrofolate. 5-Methyltetrahydrofolate + NAD+ <=> 5,10-Methylenetetrahydrofolate + NADH + H+ (R07168, EC 1.5.1.54). Catalysed by methionine synthase / methylenetetrahydrofolate reductase (NADH): LIS82_14420.
